Hexuronide and Hexuronate Degradation (SMP0438093)

Organism: Fusobacterium ulcerans ATCC 49185
Category: Metabolite Pathway / Metabolic
Propagated by homology from SMP0000854

Summary:
Beta-D-glucuronosides, D-glucuronate and D-fructuronate can be used as a source of carbon for E.coli. They are imported into E.coli's periplasmic space by membrane-associated protein (UidC/gusC), and are further imported into cytoplasm by hydrogen symporter. Beta-glucuronides undergoes hydrolysis by beta-D-glucuronidase to form D-glucuronate. D-glucuronate is isomerized by D-glucuronate isomerase to form D-fructuronate. D-fructuronate is further reduced to D-mannonate by D-mannonate oxidoreductase. D-mannonate dehydratase dehydrated to yield 2-dehydro-3-deoxy-D-gluconate. At this point, a common enzyme, 2-keto-3-deoxygluconokinase, phosphorylates 2-dehydro-3-deoxy-D-gluconate to yield 2-dehydro-3-deoxy-D-gluconate-6-phosphate. This product is then process by KHG/KDPG aldolase which in turn produces D-Glyceraldehyde 3-phosphate and Pyruvic Acid which then go into their respective sub pathways: glycolysis and pyruvate dehydrogenase. The pathway can also start from 3 other points: a hydrogen ion symporter (gluconate/fructuronate transporter GntP) of D-fructuronate, a hydrogen ion symporter (Hexuronate transporter) of aldehydo-D-galacturonate that spontaneously turns into D-tagaturonate. This compound can also be obtained by the reaction of aldehydo-L-galactonate with a NAD dependent l-galactonate oxidoreductase resulting in the release of NADH, hydrogen ion. Tagaturonate then undergoes an NADH-dependent reduction to D-altronate through an altronate oxidoreductase. D-altronate undergoes dehydration to yield 2-dehydro-3-deoxy-D-gluconate, the third and last point where the reaction can start from a hydrogen symporter of a 2-dehydro-3-deoy-D-gluconate.